Alternate Carbon Metabolism in an organism or community that the file does not name
Subsystem of SRR9220540.asm1 (Gibbons-Lab/2021_microbiome_course_data), a genome-scale metabolic model of an organism or community that the file does not name. It holds 213 reactions and 275 genes.
The model file names no subsystems; reactions are grouped by the subsystem or pathway that their identifiers have in BiGG, VMH, KEGG or MetaCyc, so a group may be only a fragment of its pathway.

- (S)-Propane-1,2-diol [extracellular space] <-> (S)-Propane-1,2-diol [cytosol]. S-Propane-1,2-diol facilitated transport, encoded by k141_53_28.
- H+ + L-Lactaldehyde + NADH <-> (S)-Propane-1,2-diol + NAD+ in the cytosol. Lacaldehyde reductase (S-propane-1,2-diol forming) (EC 1.1.1.77), encoded by k141_1997_16 or k141_2271_74.
- 3-Hydroxypropanal + H+ + NADPH <-> 1,3-Propanediol + NADP+ in the cytosol. 1,3-propanediol dehydrogenase, encoded by k141_1057_24.
- 2-Dehydro-D-gluconate + H+ + NADH -> D-Gluconate + NAD+ in the cytosol. 2-dehydro-D-gluconate reductase (NADH), encoded by k141_1504_18.
- D-Gluconate + NAD+ <-> 5-Dehydro-D-gluconate + H+ + NADH in the cytosol. 5-keto-D-gluconate 5-reductase, encoded by k141_2271_29 or k141_444_120.
- 5-Dehydro-D-gluconate + H+ + NADPH -> D-Gluconate + NADP+ in the cytosol. 5-dehydro-D-gluconate reductase (EC 1.1.1.69), encoded by k141_2271_29 or k141_444_120.
- ATP + D-Gluconate -> 6-Phospho-D-gluconate + ADP + H+ in the cytosol. Gluconokinase (EC 2.7.1.12), encoded by k141_1504_5 or k141_1584_97 or k141_2162_4 or k141_444_122.
- 6-Phospho-D-gluconate + H2O -> D-Gluconate + Phosphate in the cytosol. Phosphogluconate phosphatase, encoded by k141_444_34 or k141_72_32.
- 5-Dehydro-D-gluconate + H+ + NADH <-> L-Idonate + NAD+ in the cytosol. L-idonate 5-dehydrogenase (EC 1.1.1.264, 1.1.1.366), no gene assigned.
- 2-Dehydro-D-gluconate + H+ + NADPH -> D-Gluconate + NADP+ in the cytosol. 2-dehydro-D-gluconate reductase (NADPH) (EC 1.1.1.215), encoded by k141_1504_18.
- 2-Hydroxyhepta-2-4-dienedioate + H2O -> 2,4-Dihydroxyhept-2-enedioate in the cytosol. 2hh24dd hydratase, encoded by k141_1997_10.
- 2,4-Dihydroxyhept-2-enedioate -> Pyruvate + Succinic semialdehyde in the cytosol. 2,4-dihydroxyhept-2-ene-1,7-dioic acid aldolase (EC 4.1.2.52), encoded by k141_809_61.
- 2-Dehydro-3-deoxy-D-galactonate 6-phosphate <-> Glyceraldehyde 3-phosphate + Pyruvate in the cytosol. 2-dehydro-3-deoxy-6-phosphogalactonate aldolase (EC 4.1.2.21, 4.1.2.55), encoded by k141_1565_16.
- Glyceraldehyde 3-phosphate + H2O -> D-Glyceraldehyde + Phosphate in the cytosol. Glyceraldehyde-3-phosphate phosphatase, encoded by k141_204_34.
- D-Glyceraldehyde + H+ + NADH <-> Glycerol + NAD+ in the cytosol. Alcohol dehydrogenase (glycerol) (EC 1.1.1.21, 1.1.1.72), encoded by k141_1579_11 or k141_1579_13 or k141_1949_22 or k141_1997_16 or k141_2084_7 or k141_2132_10 or k141_2301_25 or k141_74_49.
- Glycerol + NAD+ -> Dihydroxyacetone + H+ + NADH in the cytosol. Glycerol dehydrogenase (EC 1.1.1.6), encoded by k141_1465_29 or k141_1584_169 or k141_53_50.
- Dihydroxyacetone + Phosphoenolpyruvate -> Dihydroxyacetone phosphate + Pyruvate in the cytosol. Dihydroxyacetone phosphotransferase (EC 2.7.1.121), encoded by (k141_309_16 and k141_309_17) or (k141_2030_14 and k141_309_16 and k141_309_17) or (k141_2030_13 and k141_2030_14 and k141_309_16 and k141_309_17 and k141_309_18).
- Dihydroxyacetone phosphate + H2O -> Dihydroxyacetone + Phosphate in the cytosol. Alkaline phosphatase (EC 3.1.3.1, 3.1.3.2), encoded by k141_1209_3 or k141_1997_37 or k141_444_34.
- L-Fuculose 1-phosphate <-> Dihydroxyacetone phosphate + L-Lactaldehyde in the cytosol. L-fuculose 1-phosphate aldolase (EC 4.1.2.17), encoded by k141_158_6 or k141_2271_73 or k141_444_80.
- Glycerol 3-phosphate + NADP+ <-> Dihydroxyacetone phosphate + H+ + NADPH in the cytosol. Glycerol-3-phosphate dehydrogenase (NADP) (EC 1.1.1.94), encoded by k141_2276_56.
- L-Rhamnulose 1-phosphate <-> Dihydroxyacetone phosphate + L-Lactaldehyde in the cytosol. Rhamnulose-1-phosphate aldolase (EC 4.1.2.19), encoded by k141_53_3 or k141_53_5.
- D-Tagatose 1,6-biphosphate <-> Dihydroxyacetone phosphate + Glyceraldehyde 3-phosphate in the cytosol. Tagatose-bisphosphate aldolase (EC 4.1.2.40), encoded by k141_702_43 or (k141_1949_13 and k141_702_36) or (k141_1949_13 and k141_915_2) or (k141_702_36 and k141_702_43) or (k141_915_2 and k141_915_3).
- H2O + L-Lactaldehyde + NAD+ -> 2 H+ + L-Lactate + NADH in the cytosol. Lactaldehyde dehydrogenase (EC 1.2.1.22), encoded by k141_1579_13 or k141_2030_43 or k141_2117_52 or k141_835_9.
- H+ + L-Lactaldehyde + NADPH -> (S)-Propane-1,2-diol + NADP+ in the cytosol. Lacaldehyde reductase (S-propane-1,2-diol forming), encoded by k141_1551_5.
- Methylisocitrate <-> Pyruvate + Succinate in the cytosol. Methylisocitrate lyase (EC 4.1.3.30), encoded by k141_667_14.
- 3-Methylbutanoic acid + Succinyl-CoA <-> Isovaleryl-CoA + Succinate in the cytosol. 3-oxoacid CoA-transferase (Succinyl-CoA: 3-methylbutanoate), encoded by k141_1350_3 or k141_509_5.
- FAD + Isovaleryl-CoA <-> 3-Methylbut-2-enoyl-CoA + FADH2 in the cytosol. 3-Methylbutanoyl-CoA:(acceptor) 2,3-oxidoreductase (EC 1.3.8.4, 1.3.8.7, 1.3.99.10), encoded by k141_2274_72.
- Propanoyl-CoA + Succinate -> Propionate (n-C3:0) + Succinyl-CoA in the cytosol. Propanoyl-CoA: succinate CoA-transferase (EC 2.8.3.1), encoded by k141_1350_3 or k141_657_4.
- ATP + CoA + Propionate (n-C3:0) -> ADP + Phosphate + Propanoyl-CoA in the cytosol. Acetate-CoA ligase (ADP-forming) (EC 6.2.1.13), encoded by k141_158_136.
- H2O + Oxaloacetate + Propanoyl-CoA -> 2-Methylcitrate + CoA + H+ in the cytosol. 2-methylcitrate synthase (EC 2.3.3.5), encoded by k141_1333_167.
- 2-Methylcitrate -> Cis-2-Methylaconitate + H2O in the cytosol. 2-methylcitrate dehydratase (EC 4.2.1.79), no gene assigned.
- Cis-2-Methylaconitate + H2O <-> Methylisocitrate in the cytosol. 2-methylisocitrate dehydratase (EC 4.2.1.99), encoded by k141_1333_112 or k141_2117_23 or k141_2227_20.
- NADP+ + Propanoyl-CoA <-> H+ + NADPH + Propenoyl-CoA in the cytosol. Propanoyl-CoA:NADP+ 2-oxidoreductase (EC 1.3.1.-, 1.3.1.84), encoded by k141_1949_22.
- Phosphate + Propanoyl-CoA -> CoA + Propanoyl phosphate in the cytosol. Phosphate acetyltransferase (EC 2.3.1.222, 2.3.1.8), encoded by k141_1134_4 or k141_809_111.
- ADP + Propanoyl phosphate <-> ATP + Propionate (n-C3:0) in the cytosol. Propionate kinase (EC 2.7.2.15), encoded by k141_1048_3 or k141_1545_67 or k141_702_21 or k141_809_110.
- Succinyl-CoA -> (S)-Methylmalonyl-CoA in the cytosol. Methylmalonyl-CoA mutase, encoded by k141_657_7.
- H+ + (S)-Methylmalonyl-CoA -> CO2 + Propanoyl-CoA in the cytosol. Methylmalonyl-CoA decarboxylase (EC 4.1.1.41, 4.1.1.9), encoded by k141_1796_5 or k141_657_5.
- (R)-Methylmalonyl-CoA <-> (S)-Methylmalonyl-CoA in the cytosol. Methylmalonyl-CoA epimerase (EC 5.1.99.1), encoded by k141_1796_6.
- Succinyl-CoA -> (R)-Methylmalonyl-CoA in the cytosol. Methylmalonyl-CoA mutase (EC 5.4.99.2), encoded by k141_657_7 or (k141_524_5 and k141_524_6) or (k141_524_6 and k141_657_7).
- ATP + Glycerol -> ADP + Glycerol 3-phosphate + H+ in the cytosol. Glycerol kinase (EC 2.7.1.30), encoded by k141_1019_2 or k141_444_122 or k141_53_27.
- Glycerol 3-phosphate + H2O -> Glycerol + Phosphate in the cytosol. Glycerol-3-phosphatase (EC 3.1.3.2, 3.1.3.21), encoded by k141_1333_58 or k141_1691_30 or k141_809_106.
- 3-hydroxycinnamic acid + H+ + NADH + O2 -> 2,3-dihydroxicinnamic acid + H2O + NAD+ in the cytosol. 3-hydroxycinnamate hydroxylase (EC 1.14.13.127), encoded by k141_1997_7.
- 2,3-dihydroxicinnamic acid + O2 -> H+ + 2-hydroxy-6-ketononatrienedioate in the cytosol. 2,3-dihydroxycinnamate 1,2-dioxygenase (EC 1.13.11.16), encoded by k141_1997_8.
- H2O + 2-hydroxy-6-ketononatrienedioate -> Fumarate + H+ + 2-Oxopent-4-enoate in the cytosol. 2-hydroxy-6-ketononotrienedioate hydrolase (EC 3.7.1.14), encoded by k141_1997_9.
- H2O + 2-Oxopent-4-enoate -> 4-Hydroxy-2-oxopentanoate in the cytosol. 2-oxopent-4-enoate hydratase (EC 4.2.1.80), encoded by k141_1997_10.
- 4-Hydroxy-2-oxopentanoate -> Acetaldehyde + Pyruvate in the cytosol. 4-hydroxy-2-oxopentanoate aldolase (EC 4.1.2.n4, 4.1.3.39), encoded by k141_1997_12.
- Acetaldehyde + H2O + NAD+ -> Acetate + 2 H+ + NADH in the cytosol. Aldehyde dehydrogenase (acetaldehyde, NAD) (EC 1.2.1.3, 1.2.1.5), encoded by k141_1579_13 or k141_2030_43 or k141_204_53 or k141_2117_52 or k141_444_4.
- Acetaldehyde + H2O + NADP+ -> Acetate + 2 H+ + NADPH in the cytosol. Aldehyde dehydrogenase (acetaldehyde, NADP) (EC 1.2.1.-, 1.2.1.4, 1.2.1.5), encoded by k141_1057_18 or k141_1057_24 or k141_1551_5 or k141_1579_13 or k141_2030_43 or k141_2117_52 or k141_826_15.
- 3-(3-hydroxy-phenyl)propionate + H+ + NADH + O2 -> 3-(2,3-Dihydroxyphenyl)propanoate + H2O + NAD+ in the cytosol. 3-(3-hydroxy-phenyl)propionate hydroxylase (EC 1.14.13.127), encoded by k141_1997_7.
- 3-(2,3-Dihydroxyphenyl)propanoate + O2 -> H+ + 2-Hydroxy-6-oxonona-2,4-diene-1,9-dioate in the cytosol. 2,3-dihydroxypheylpropionate 1,2-dioxygenase (EC 1.13.11.16), encoded by k141_1997_8.
- H2O + 2-Hydroxy-6-oxonona-2,4-diene-1,9-dioate -> H+ + 2-Oxopent-4-enoate + Succinate in the cytosol. 2-hydroxy-6-ketonona-2,4-dienedioic acid hydrolase (EC 3.7.1.14), encoded by k141_1997_9.
- 1,4-alpha-D-glucan -> Maltohexaose in the cytosol. Alpha-amylase, encoded by k141_1545_94.
- Maltose + Maltohexaose -> D-Glucose + Maltoheptaose in the cytosol. Amylomaltase (maltohexaose) (EC 2.4.1.25), encoded by k141_1584_74.
- D-Glucose <-> D-Fructose in the cytosol. Xylose isomerase (EC 5.3.1.5), encoded by k141_1504_4.
- ATP + D-Fructose -> ADP + D-Fructose 6-phosphate + H+ in the cytosol. Hexokinase (D-fructose:ATP) (EC 2.7.1.1, 2.7.1.4), encoded by k141_1292_23 or k141_1949_17 or k141_1997_48 or k141_204_79 or k141_2283_7 or k141_426_3.
- Allulose 6-phosphate <-> D-Fructose 6-phosphate in the cytosol. Allulose 6-phosphate epimerase (EC 5.1.3.-), encoded by k141_158_116.
- D-Fructose 6-phosphate + H2O -> D-Fructose + Phosphate in the cytosol. D-fructose 6-phosphate phosphatase, encoded by k141_1333_58 or k141_1565_12 or k141_444_34 or k141_491_57 or k141_809_106.
- D-Mannitol 1-phosphate + NAD+ <-> D-Fructose 6-phosphate + H+ + NADH in the cytosol. Mannitol-1-phosphate 5-dehydrogenase (EC 1.1.1.17), encoded by k141_1579_4 or k141_699_5.
- D-Mannose 6-phosphate <-> D-Fructose 6-phosphate in the cytosol. Mannose-6-phosphate isomerase (EC 5.3.1.8), encoded by k141_1445_44 or k141_1502_3 or k141_1766_3.
- NAD+ + D-Sorbitol 6-phosphate <-> D-Fructose 6-phosphate + H+ + NADH in the cytosol. Sorbitol-6-phosphate dehydrogenase (EC 1.1.1.140), encoded by k141_444_44.
- H2O + Maltoheptaose -> D-Glucose + Maltohexaose in the cytosol. Maltodextrin glucosidase (maltoheptaose) (EC 3.2.1.20), encoded by k141_1324_13 or k141_1333_62 or k141_1950_13.
- H2O + Maltohexaose -> D-Glucose + Maltopentaose in the cytosol. Maltodextrin glucosidase (maltohexaose) (EC 3.2.1.20), encoded by k141_1324_13 or k141_1333_62 or k141_1950_13.
- Maltose + Maltopentaose -> D-Glucose + Maltohexaose in the cytosol. Amylomaltase (maltopentaose) (EC 2.4.1.25), encoded by k141_1584_74.
- Maltohexaose + Phosphate <-> D-Glucose 1-phosphate + Maltopentaose in the cytosol. Maltodextrin phosphorylase (maltohexaose) (EC 2.4.1.1), encoded by k141_1584_75.
- Maltopentaose + Phosphate <-> D-Glucose 1-phosphate + Maltotetraose in the cytosol. Maltodextrin phosphorylase (maltopentaose) (EC 2.4.1.1), encoded by k141_1584_75.
- Maltoheptaose + Phosphate <-> D-Glucose 1-phosphate + Maltohexaose in the cytosol. Maltodextrin phosphorylase (maltoheptaose) (EC 2.4.1.1), encoded by k141_1584_75.
- D-Glucose 1-phosphate <-> D-Glucose 6-phosphate in the cytosol. Phosphoglucomutase (EC 5.4.2.2, 5.4.2.5, 5.4.2.8), encoded by k141_1169_1 or k141_1445_45 or k141_1584_170 or k141_1691_43 or k141_1913_8 or k141_2117_64 or k141_2276_52 or k141_2280_1 or k141_444_34 or k141_585_47.
- Fructoselysine Phosphate + H2O <-> D-Glucose 6-phosphate + L-Lysine in the cytosol. Fructoselysine phosphate deglycase, no gene assigned.
- D-Glucose 6-phosphate + UDPglucose -> H+ + Alpha,alpha'-Trehalose 6-phosphate + UDP in the cytosol. Alpha,alpha-trehalose-phosphate synthase (UDP-forming) (EC 2.4.1.15), encoded by k141_1545_66.
- H2O + Alpha,alpha'-Trehalose 6-phosphate -> D-Glucose 6-phosphate + D-Glucose in the cytosol. Trehalose-6-phosphate hydrolase (EC 3.2.1.122, 3.2.1.93), encoded by k141_1950_13.
- H2O + Alpha,alpha'-Trehalose 6-phosphate -> Phosphate + Trehalose in the cytosol. Trehalose-phosphatase (EC 3.1.3.12), encoded by k141_1545_66 or k141_1545_67 or k141_2117_63 or k141_702_21.
- Trehalose <-> Maltose in the cytosol. Maltose trehalose isomerase (EC 5.4.99.16), encoded by k141_1579_35 or k141_1950_13.
- Maltose + Maltotriose -> D-Glucose + Maltotetraose in the cytosol. Amylomaltase (maltotriose) (EC 2.4.1.25), encoded by k141_1584_74.
- Maltose + Maltotetraose -> D-Glucose + Maltopentaose in the cytosol. Amylomaltase (maltotetraose) (EC 2.4.1.25), encoded by k141_1584_74.
- H2O + Maltopentaose -> D-Glucose + Maltotetraose in the cytosol. Maltodextrin glucosidase (maltopentaose) (EC 3.2.1.20, 3.2.1.74), encoded by k141_1324_13 or k141_1333_62 or k141_1950_13.
- H2O + Maltotetraose -> D-Glucose + Maltotriose in the cytosol. Maltodextrin glucosidase (maltotetraose), encoded by k141_1324_13 or k141_1333_62 or k141_1950_13.
- H2O + Maltotriose -> D-Glucose + Maltose in the cytosol. Maltodextrin glucosidase (maltotriose) (EC 3.2.1.20), encoded by k141_1200_6 or k141_1324_13 or k141_1333_62 or k141_1950_13.
- H2O + Trehalose -> 2 D-Glucose in the cytosol. Alpha,alpha-trehalase (EC 3.2.1.28), encoded by k141_1861_3 or k141_309_19.
- Phosphate + Trehalose -> D-Glucose 1-phosphate + D-Glucose in the cytosol. TREP, encoded by k141_2117_63.
- Alpha-D-Galactose 1-phosphate + UDPglucose <-> D-Glucose 1-phosphate + UDPgalactose in the cytosol. UDPglucose--hexose-1-phosphate uridylyltransferase (EC 2.7.7.12), encoded by k141_1333_126.
- UDPglucose <-> UDPgalactose in the cytosol. UDPglucose 4-epimerase (EC 5.1.3.2), encoded by k141_1005_2 or k141_1025_23 or k141_1025_7 or k141_1333_125 or k141_762_16.
- 1,4-alpha-D-glucan -> Maltohexaose in the periplasm. Alpha-amylase (periplasm), encoded by k141_1579_35.
- Arbutin 6-phosphate + H2O -> D-Glucose 6-phosphate + Hydroquinone in the cytosol. Arbutin 6-phosphate glucohydrolase (EC 3.2.1.86), encoded by k141_204_41 or k141_444_55 or k141_657_25 or k141_990_24 or (k141_204_41 and k141_657_25).
- N-acetylmuramate 6-phosphate + H2O -> N-Acetyl-D-glucosamine 6-phosphate + D-Lactate in the cytosol. N-acetylmuramate 6-phosphate hydrolase (EC 4.2.1.126), encoded by k141_2030_25.
- N-Acetyl-D-glucosamine 6-phosphate + H2O -> Acetate + D-Glucosamine 6-phosphate in the cytosol. N-acetylglucosamine-6-phosphate deacetylase (EC 3.5.1.25), encoded by k141_1691_32 or k141_702_41.
- D-Glucosamine 6-phosphate + H2O -> D-Fructose 6-phosphate + Ammonium in the cytosol. Glucosamine-6-phosphate deaminase (EC 3.5.99.6), encoded by k141_1079_2 or k141_1079_3 or k141_1691_33.
- N-Acetyl-D-mannosamine 6-phosphate <-> N-Acetyl-D-glucosamine 6-phosphate in the cytosol. N-acetylmannosamine 6-phosphate epimerase (EC 5.1.3.9), encoded by k141_585_5.
- N-Acetylneuraminate -> N-Acetyl-D-mannosamine + Pyruvate in the cytosol. N-Acetylneuraminate lyase (EC 4.1.3.3), encoded by k141_2318_4 or k141_585_3.
- N-Acetyl-D-mannosamine + ATP -> N-Acetyl-D-mannosamine 6-phosphate + ADP + H+ in the cytosol. N-acetyl-D-mannosamine kinase (EC 2.7.1.60), encoded by k141_1176_17 or k141_585_6.
- Adenosine + H2O -> Adenine + D-Ribose in the cytosol. Adenosine hydrolase (EC 3.2.2.1, 3.2.2.7, 3.2.2.8), encoded by k141_1561_29 or k141_1691_16 or k141_2274_81.
- ATP + D-Ribose -> ADP + H+ + Alpha-D-Ribose 5-phosphate in the cytosol. Ribokinase (EC 2.7.1.15), encoded by k141_1471_15 or k141_1601_28 or k141_453_7.
- Alpha-D-Ribose 1-phosphate <-> Alpha-D-Ribose 5-phosphate in the cytosol. Phosphopentomutase (EC 5.4.2.2, 5.4.2.7), encoded by k141_1061_30 or k141_1169_1 or k141_1445_45 or k141_1584_37 or k141_2280_1 or k141_585_47.
- H2O + Alpha-D-Ribose 5-phosphate -> Phosphate + D-Ribose in the cytosol. Ribose 5-phosphate phosphatase, encoded by k141_1333_58 or k141_1565_12 or k141_1691_30 or k141_444_34 or k141_809_106.
- Butanol + NAD+ <-> Butanal + H+ + NADH in the cytosol. Alcohol dehydrogenase (butanol) (EC 1.1.1.-), encoded by k141_1579_11 or k141_74_49.
- Butanal + H2O + NAD+ -> Butyrate (n-C4:0) + 2 H+ + NADH in the cytosol. Aldehyde dehydrogenase (butanal, NAD), encoded by k141_2117_52.
- Acetyl-CoA + Butyrate (n-C4:0) -> Acetate + Butanoyl-CoA in the cytosol. Acetyl-CoA:butyrate-CoA transferase (EC 2.8.3.8), encoded by k141_809_32 and k141_809_33.
- H2O + NAD+ + Phenylacetaldehyde <-> 2 H+ + NADH + Phenylacetic acid in the cytosol. Aldehyde dehydrogenase (phenylacetaldehyde, NAD) (EC 1.2.1.39, 1.2.1.5), encoded by k141_1579_13 or k141_2030_43 or k141_2117_52 or k141_835_33.
- ATP + CoA + Phenylacetic acid -> AMP + Phenylacetyl-CoA + Diphosphate in the cytosol. Phenylacetate-CoA ligase (EC 6.2.1.30), encoded by k141_1055_2.
- H+ + NADPH + O2 + Phenylacetyl-CoA -> H2O + NADP+ + Ring 1,2-epoxyphenylacetyl-CoA in the cytosol. Ring 1,2-phenylacetyl-CoA epoxidase (NADPH), encoded by k141_1333_4.
- Ring 1,2-epoxyphenylacetyl-CoA <-> 2-oxepin-2(3H)-ylideneacetyl-CoA in the cytosol. Ring 1,2-epoxyphenylacetyl-CoA isomerase (oxepin-CoA forming), encoded by k141_809_79.
- 2-oxepin-2(3H)-ylideneacetyl-CoA + 2 H2O + NADP+ -> 3-oxo-5,6-dehydrosuberyl-CoA + 2 H+ + NADPH in the cytosol. Oxepin-CoA hydrolase/ 3-oxo-5,6-dehydrosuberyl-CoA semialdehyde dehydrogenase (NADP+), no gene assigned.
- 3-oxo-5,6-dehydrosuberyl-CoA + CoA -> 2,3-dehydroadipyl-CoA + Acetyl-CoA in the cytosol. 3-oxo-5,6-dehydrosuberyl-CoA thiolase (EC 2.3.1.223), encoded by k141_491_89 or (k141_491_89 and k141_809_79).
- 2,3-dehydroadipyl-CoA + H2O <-> (3S)-3-Hydroxyadipyl-CoA in the cytosol. 2,3-dehydroadipyl-CoA hydratase (EC 4.2.1.17), encoded by k141_2274_75 or k141_491_90 or k141_809_158.
- Acetoacetate + Acetyl-CoA -> Acetoacetyl-CoA + Acetate in the cytosol. Acetyl-CoA:acetoacetyl-CoA transferase (EC 2.8.3.8, 2.8.3.9), encoded by k141_1593_4 or (k141_809_32 and k141_809_33).
- Acetyl-CoA + Hexanoate (n-C6:0) -> Acetate + Hexanoyl-CoA (n-C6:0CoA) in the cytosol. Acetyl-CoA:hexanoate-CoA transferase (EC 2.8.3.8), encoded by k141_809_32 and k141_809_33.
- H2O + NADP+ + Propanal -> 2 H+ + NADPH + Propionate (n-C3:0) in the cytosol. Aldehyde dehydrogenase (propanal, NADP), encoded by k141_1057_24 or k141_1551_5 or k141_1579_13.
- D-Allose + ATP -> ADP + D-Allose 6-phosphate + H+ in the cytosol. Allose kinase (EC 2.7.1.55), encoded by k141_158_117.
- D-Allose 6-phosphate <-> Allulose 6-phosphate in the cytosol. Allose 6-phosphate isomerase (EC 5.3.1.6), encoded by k141_158_110.
- Allantoate + 2 H2O + 2 H+ -> CO2 + 2 Ammonium + (-)-Ureidoglycolate in the cytosol. Allantoate amidohydrolase (EC 3.5.3.9), encoded by k141_612_17 or k141_612_18.
- D-Altronate -> 2-Dehydro-3-deoxy-D-gluconate + H2O in the cytosol. Altronate hydrolase (EC 4.2.1.7), encoded by k141_1976_7.
- 2-Dehydro-3-deoxy-D-gluconate + ATP -> 2-Dehydro-3-deoxy-D-gluconate 6-phosphate + ADP + H+ in the cytosol. 2-dehydro-3-deoxygluconokinase (EC 2.7.1.178, 2.7.1.45), encoded by k141_1700_4 or k141_2283_7 or k141_453_7.
- D Arabinose <-> D-Ribulose in the cytosol. L-fucose isomerase (EC 5.3.1.3), encoded by k141_2271_71.
- L-Arabinose <-> L-Ribulose in the cytosol. L-arabinose isomerase (EC 5.3.1.4, 5.3.1.5), encoded by k141_2274_49.
- ATP + L-Ribulose -> ADP + H+ + L-Ribulose 5-phosphate in the cytosol. L-ribulokinase (L-ribulose) (EC 2.7.1.16), encoded by k141_2271_70 or k141_2274_48.
- L-Ribulose 5-phosphate <-> D-Xylulose 5-phosphate in the cytosol. L-ribulose-phosphate 4-epimerase (EC 5.1.3.4), encoded by k141_1579_23 or k141_1584_43 or k141_158_6 or k141_2274_50.
- L-ascorbate-6-phosphate + H2O -> 3-keto-L-gulonate-6-phosphate + H+ in the cytosol. L-ascorbate 6-phosphate lactonase (EC 3.1.1.-), encoded by k141_158_12.
- 3-keto-L-gulonate-6-phosphate + H+ -> CO2 + L-Xylulose 5-phosphate in the cytosol. 3-keto-L-gulonate 6-phosphate decarboxylase (EC 4.1.1.85), encoded by k141_1579_25 or k141_158_8.
- L-Xylulose 5-phosphate -> L-Ribulose 5-phosphate in the cytosol. L-xylulose 5-phosphate 3-epimerase (EC 5.-.-.-, 5.1.3.22), encoded by k141_1579_24 or k141_158_7.
- 6-Phospho-beta-D-glucosyl-(1,4)-D-glucose + H2O -> D-Glucose 6-phosphate + D-Glucose in the cytosol. 6-phospho-beta-glucosidase, encoded by k141_204_41 or k141_444_55 or k141_657_25 or k141_990_24.
- Cyclic diguanosine monophosphate + H2O -> 5-Phosphoguanylyl(3->5)guanosine + H+ in the cytosol. 3,5-cyclic-nucleotide phosphodiesterase, encoded by k141_1134_45 or k141_1530_13 or k141_1599_7 or k141_1899_5 or k141_2117_33 or k141_2132_21 or k141_2283_10 or k141_2283_6 or k141_809_31.
- Trans-Cinnamate + H+ + NADH + O2 -> Cis-3-(3-carboxyethenyl)-3,5-cyclohexadiene-1,2-diol + NAD+ in the cytosol. Cinnamate dioxygenase (EC 1.14.12.19), encoded by k141_2301_18 and k141_2301_19 and k141_2301_20 and k141_2301_22.
- Cis-3-(3-carboxyethenyl)-3,5-cyclohexadiene-1,2-diol + NAD+ -> 2,3-dihydroxicinnamic acid + H+ + NADH in the cytosol. 2,3-dihydroxycinnamate dehydrogenase (EC 1.3.1.87), encoded by k141_2301_21.
- Cytidine + H2O -> Cytosine + D-Ribose in the cytosol. Cytidine hydrolase (EC 3.2.2.3, 3.2.2.8), encoded by k141_1561_29 or k141_1691_16 or k141_2274_81.
- 2,3-diaminopropionate + H2O + H+ -> 2 Ammonium + Pyruvate in the cytosol. 2,3-diaminopropionate amonnia lyase (EC 4.3.1.15), no gene assigned.
- Diacetylchitobiose-6-phosphate + H2O -> N-Acetyl-D-glucosamine 6-phosphate + N-Acetyl-D-glucosamine in the cytosol. Diacetylchitobiose-6-phosphate hydrolase, encoded by k141_204_41.
- 2,5-diketo-D-gluconate + H+ + NADPH -> 2-Dehydro-L-gulonate + NADP+ in the cytosol. 2,5-diketo-D-gluconate reductase, encoded by k141_1057_25 or k141_2223_92.
- 2-Dehydro-L-gulonate + H+ + NADH -> D-Gluconate + NAD+ in the cytosol. 2-Dehydro-L-gulonate reductase to gluconate (NADH), encoded by k141_1504_18.
- 2-Dehydro-L-gulonate + H+ + NADPH -> D-Gluconate + NADP+ in the cytosol. 2-Dehydro-L-gulonate reductase to gluconate (NADPH), encoded by k141_1504_18.
- 2-Dehydro-L-gulonate + H+ + NADH -> L-Idonate + NAD+ in the cytosol. 2-dehydro-L-gulonate reductase (NADH), encoded by k141_1504_18.
- 2-Dehydro-L-gulonate + H+ + NADPH -> L-Idonate + NADP+ in the cytosol. 2-dehydro-L-gulonate reductase (NADPH), encoded by k141_1504_18.
- 2,5-diketo-D-gluconate + H+ + NADH -> 5-Dehydro-D-gluconate + NAD+ in the cytosol. 2,5-diketo-D-gluconate reductase (NADH), encoded by k141_1504_18.
- 2,5-diketo-D-gluconate + H+ + NADPH -> 5-Dehydro-D-gluconate + NADP+ in the cytosol. 2,5-diketo-D-gluconate reductase (NADPH) (EC 1.1.1.215), encoded by k141_1504_18.
- ATP + Deoxyribose -> 2-Deoxy-D-ribose 5-phosphate + ADP + H+ in the cytosol. Deoxyribokinase (EC 2.7.1.15), encoded by k141_1471_15 or k141_453_7.
- 2-Deoxy-D-ribose 5-phosphate -> Acetaldehyde + Glyceraldehyde 3-phosphate in the cytosol. Deoxyribose-phosphate aldolase (EC 4.1.2.4), encoded by k141_1061_32 or k141_574_6.
- 2-Deoxy-D-ribose 1-phosphate <-> 2-Deoxy-D-ribose 5-phosphate in the cytosol. Phosphopentomutase 2 (deoxyribose) (EC 5.4.2.7), encoded by k141_1061_30.
- D-tartrate -> H2O + Oxaloacetate in the cytosol. D(-)-tartrate dehydratase (EC 4.2.1.81), encoded by k141_1502_2 or k141_158_79 or k141_444_112.
- D-Xylonate <-> 2-dehydro-3-deoxy-D-arabinonate + H2O in the cytosol. D-xylonate dehydratase, encoded by k141_629_2.
- D-Fructose 1-phosphate + H2O -> D-Fructose + Phosphate in the cytosol. D-fructose 1-phosphate phosphatase, encoded by k141_1333_58 or k141_1565_12 or k141_444_34 or k141_809_106.
- L-Fucose <-> L-fuculose in the cytosol. L-fucose isomerase (EC 5.3.1.3), encoded by k141_2271_71.
- ATP + L-fuculose -> ADP + L-Fuculose 1-phosphate + H+ in the cytosol. L-fuculokinase (EC 2.7.1.51), encoded by k141_2271_70.
- H2O + Sucrose 6-phosphate -> D-Fructose + D-Glucose 6-phosphate in the cytosol. Beta-fructofuranosidase (EC 3.2.1.26), encoded by k141_1176_14.
- ATP + D-Fructose 1-phosphate -> ADP + D-Fructose 1,6-bisphosphate + H+ in the cytosol. Fructose-1-phosphate kinase (EC 2.7.1.56), encoded by k141_1530_22 or k141_426_3.
- ATP + Fructoselysine -> ADP + Fructoselysine Phosphate + H+ in the cytosol. Fructoselysine Kinase, no gene assigned.
- Glycerol 2-phosphate + H2O -> Glycerol + Phosphate in the cytosol. Glycerol-2-phosphate phosphatase (EC 3.1.3.19), encoded by k141_2301_13.
- Glycerol 2-phosphate + H2O -> Glycerol + Phosphate in the periplasm. Glycerol 2-phosphate phosphatase (periplasmic) (EC 3.1.3.19), encoded by k141_1997_37 or k141_463_17.
- D-Galactarate -> 5-Dehydro-4-deoxy-D-glucarate + H2O in the cytosol. Galactarate dehydratase (EC 4.2.1.42), encoded by k141_53_65 or k141_702_32.
- 5-Dehydro-4-deoxy-D-glucarate -> 2-Hydroxy-3-oxopropanoate + Pyruvate in the cytosol. 5-dehydro-4-deoxyglucarate aldolase (EC 4.1.2.20), encoded by k141_702_30.
- Hydroxypyruvate <-> 2-Hydroxy-3-oxopropanoate in the cytosol. Hydroxypyruvate isomerase (EC 5.3.1.22), encoded by k141_444_81 or k141_826_6.
- 2-Hydroxy-3-oxopropanoate + H+ + NADH <-> (R)-Glycerate + NAD+ in the cytosol. Tartronate semialdehyde reductase (EC 1.1.1.60), encoded by k141_702_29 or k141_826_5.
- L-Galactonate + NAD+ -> H+ + NADH + D-Tagaturonate in the cytosol. L-galactonate oxidoreductase (EC 1.1.1.), encoded by k141_1061_55.
- D-Galacturonate <-> D-Tagaturonate in the cytosol. Glucuronate isomerase (D-galacturonate) (EC 5.3.1.12), encoded by k141_1976_6.
- D-Altronate + NAD+ <-> H+ + NADH + D-Tagaturonate in the cytosol. Tagaturonate reductase (EC 1.1.1.58), encoded by k141_990_12.
- D-Galactonate -> 2-Dehydro-3-deoxy-D-galactonate + H2O in the cytosol. Galactonate dehydratase (EC 4.2.1.140, 4.2.1.6), encoded by k141_1565_17.
- 2-Dehydro-3-deoxy-D-galactonate + ATP -> 2-Dehydro-3-deoxy-D-galactonate 6-phosphate + ADP + H+ in the cytosol. 2-dehydro-3-deoxygalactonokinase (EC 2.7.1.178, 2.7.1.58), encoded by k141_1565_15.
- Beta D-Galactose -> D-Galactose in the periplasm. Aldose-1-epimerase (EC 5.1.3.3), encoded by k141_1333_128.
- H2O + Melibiose -> D-Galactose + D-Glucose in the cytosol. A-galactosidase (melibiose) (EC 3.2.1.22), encoded by k141_1324_13 or k141_1333_62 or k141_158_81 or k141_484_2.
- ATP + D-Galactose <-> ADP + Alpha-D-Galactose 1-phosphate + H+ in the cytosol. Galactokinase (EC 2.7.1.6), encoded by k141_1333_127 or k141_1445_48.
- D-Glucarate -> 5-Dehydro-4-deoxy-D-glucarate + H2O in the cytosol. Glucarate dehydratase (EC 4.2.1.40), encoded by k141_2271_85 or k141_2271_86.
- Galactitol 1-phosphate + NAD+ <-> H+ + NADH + D-Tagatose 6-phosphate in the cytosol. Galactitol-1-phosphate dehydrogenase (EC 1.1.1.251), encoded by k141_1037_32 or k141_1445_4 or k141_2276_48 or k141_463_22.
- ATP + D-Tagatose 6-phosphate -> ADP + H+ + D-Tagatose 1,6-biphosphate in the cytosol. Phosphofructokinase (EC 2.7.1.11, 2.7.1.144, 2.7.1.56), encoded by k141_1347_5 or k141_204_30 or k141_53_17 or k141_915_2.
- 3-Phosphohydroxypyruvate + H2O -> Hydroxypyruvate + Phosphate in the cytosol. 3-phosphohydroxypyruvate phosphatase, encoded by k141_204_119.
- H+ + Hydroxypyruvate + NADH -> (R)-Glycerate + NAD+ in the cytosol. Hydroxypyruvate reductase (NADH) (EC 1.1.1.26, 1.1.1.29, 1.1.1.81), encoded by k141_118_2 or k141_1504_18 or k141_1566_113 or k141_2271_59 or k141_657_14 or k141_705_2.
- H+ + Hydroxypyruvate + NADPH -> (R)-Glycerate + NADP+ in the cytosol. Hydroxypyruvate reductase (NADPH) (EC 1.1.1.79, 1.1.1.81), encoded by k141_1504_18 or k141_1566_113 or k141_657_14.
- Myo-Inositol + O2 <-> D-Glucuronate + H2O + H+ in the cytosol. Myo-Inositol:oxygen oxidoreductase (EC 1.13.99.1), encoded by k141_1584_155.
- D-Glucuronate <-> D-Fructuronate in the cytosol. Glucuronate isomerase (D-glucuronate) (EC 5.3.1.12), encoded by k141_1976_6.
- D-Mannonate + NAD+ <-> D-Fructuronate + H+ + NADH in the cytosol. Mannonate oxidoreductase (EC 1.1.1.57), encoded by k141_1777_14 or k141_990_39.
- H2O + Lactose -> D-Galactose + D-Glucose in the cytosol. B-galactosidase (EC 3.2.1.108, 3.2.1.23), encoded by k141_159_9 or k141_1997_4 or k141_459_17.
- H2O + Lactose -> D-Galactose + D-Glucose in the periplasm. B-galactosidase (EC 3.2.1.108, 3.2.1.23), encoded by k141_459_17.
- L-Lyxose -> L-Xylulose in the cytosol. Lyxose isomerase (EC 5.3.1.-), encoded by k141_53_4.
- ATP + L-Xylulose -> ADP + H+ + L-Xylulose 5-phosphate in the cytosol. L-xylulokinase (EC 2.7.1.53), encoded by k141_1579_26 or k141_2274_48.
- D-Malate + NAD+ -> CO2 + NADH + Pyruvate in the cytosol. Malate decarboxylating oxidoreductase (decarboxylating) (EC 1.1.1.83), encoded by k141_204_106.
- H2O + 2(alpha-D-Mannosyl-6-phosphate)-D-glycerate -> (R)-Glycerate + D-Mannose 6-phosphate in the cytosol. 2-O-alpha-mannosyl-6-phosphate-D-glycerate hydrolase (EC 3.2.1.170), no gene assigned.
- H2O + D-Mannose 6-phosphate -> D-Mannose + Phosphate in the cytosol. Mannose 6-phosphate phosphatase, encoded by k141_1333_58 or k141_1565_12 or k141_204_34 or k141_491_57.
- ATP + D-Mannose -> ADP + H+ + D-Mannose 6-phosphate in the cytosol. Hexokinase (D-mannose:ATP) (EC 2.7.1.1, 2.7.1.7), encoded by k141_1566_27 or k141_1997_48.
- D-Mannose 1-phosphate <-> D-Mannose 6-phosphate in the cytosol. Phosphomannomutase (EC 5.4.2.8), encoded by k141_1169_1 or k141_1445_45 or k141_585_47.
- H2O + 1-O-methyl-Beta-D-glucuronate -> D-Glucuronate + Methanol in the cytosol. 1-O-Methyl-Beta-D-glucuronidase, encoded by k141_1593_82.
- Methanol + NAD+ <-> Formaldehyde + H+ + NADH in the cytosol. Alcohol dehydrogenase (methanol) (EC 1.1.1.244), encoded by k141_1579_11 or k141_1894_18 or k141_1997_16.
- D-Mannonate -> 2-Dehydro-3-deoxy-D-gluconate + H2O in the cytosol. D-mannonate hydrolyase (EC 4.2.1.8), encoded by k141_1777_13.
- 2-Oxobutanoate + CoA -> Formate + Propanoyl-CoA in the cytosol. 2-Oxobutanoate formate lyase (EC 2.3.1.54), encoded by k141_168_7 or k141_2301_61 or k141_53_55 or (k141_1333_56 and k141_53_55) or (k141_168_7 and k141_168_8) or (k141_168_8 and k141_702_20) or (k141_168_7 and k141_168_8 and k141_2301_61).
- Formyl-CoA(4-) + Oxalate <-> Formate + Oxalyl-CoA in the cytosol. Formyl-CoA Transferase (EC 2.8.3.16), encoded by k141_1170_2.
- H+ + Oxalyl-CoA -> CO2 + Formyl-CoA(4-) in the cytosol. Oxalyl-CoA decarboxylase (EC 4.1.1.8), encoded by k141_1170_3.
- 2-Phosphoglycolate + H2O -> Glycolate + Phosphate in the cytosol. Phosphoglycolate phosphatase (EC 3.1.3.18), encoded by k141_1584_170 or k141_1584_42 or k141_518_2.
- Glycolate + Ubiquinone-8 -> Glyoxylate + Ubiquinol-8 in the cytosol. Glycolate oxidase, encoded by k141_458_47 or (k141_458_45 and k141_458_46 and k141_458_47).
- Glycolate + Menaquinone 8 -> Glyoxylate + Menaquinol 8 in the cytosol. Glycolate oxidase, encoded by k141_458_47 or (k141_458_45 and k141_458_46 and k141_458_47).
- 2-Demethylmenaquinone 8 + Glycolate -> 2-Demethylmenaquinol 8 + Glyoxylate in the cytosol. Glycolate oxidase, encoded by k141_458_47 or (k141_458_45 and k141_458_46 and k141_458_47).
- 6 H2O + Myo-Inositol hexakisphosphate -> Myo-Inositol + 6 Phosphate in the periplasm. Phytase (periplasm), encoded by k141_1566_147.
- H+ + D-Lactaldehyde + NADPH -> (R)-Propane-1,2-diol + NADP+ in the cytosol. Propane-1,2-diol:NADP+ 1-oxidoreductase (EC 1.1.1), encoded by k141_1057_25 or k141_1229_7 or k141_1551_5.
- H+ + NADH + O2 + Phenylpropanoate -> Cis-3-(3-carboxyethyl)-3,5-cyclohexadiene-1,2-diol + NAD+ in the cytosol. Phenylpropanoate Dioxygenase (EC 1.14.12.19), encoded by k141_2301_18 and k141_2301_19 and k141_2301_20 and k141_2301_22.
- Cis-3-(3-carboxyethyl)-3,5-cyclohexadiene-1,2-diol + NAD+ -> 3-(2,3-Dihydroxyphenyl)propanoate + H+ + NADH in the cytosol. 2,3-dihydroxyphenylpropionate dehydrogenase (EC 1.3.1.87), encoded by k141_2301_21.
- H2O + Alpha-D-Ribose 5-phosphate -> Phosphate + D-Ribose in the periplasm. Ribose 5-phosphate phosphatase, encoded by k141_1997_37 or k141_463_17.
- L-Rhamnose <-> L-Rhamnulose in the cytosol. L-rhamnose isomerase (EC 5.3.1.14), encoded by k141_53_4.
- ATP + L-Rhamnulose -> ADP + H+ + L-Rhamnulose 1-phosphate in the cytosol. Rhamnulokinase (EC 2.7.1.5), encoded by k141_53_5.
- H2O + D-Ribulose 5-phosphate -> Phosphate + D-Ribulose in the cytosol. Ribulose-5-Phosphate Phosphatase, encoded by k141_809_106.
- H2O + Sucrose -> D-Fructose + D-Glucose in the cytosol. Sucrose hydrolyzing enzyme (EC 2.4.1.10, 2.4.1.4, 2.4.1.9, 3.2.1.10, 3.2.1.20, 3.2.1.26, 3.2.1.48), encoded by k141_1176_14 or k141_1950_13.
- ATP + D-Tagatose-1-phosphate -> ADP + 3 H+ + D-Tagatose 1,6-biphosphate in the cytosol. D Tagatose 1 phosphate kinase, encoded by k141_204_30.
- L-tartrate -> H2O + Oxaloacetate in the cytosol. L(+)-tartrate dehydratase (EC 4.2.1.32), encoded by k141_496_17 and k141_496_18.
- 2-Oxoglutarate + O2 + Taurine -> Aminoacetaldehyde + CO2 + H+ + Sulfite + Succinate in the cytosol. Taurine dioxygenase (EC 1.14.11.17), encoded by k141_1997_25.
- H2O + Trehalose -> 2 D-Glucose in the periplasm. Alpha,alpha-trehalase (periplasm) (EC 3.2.1.28), encoded by k141_309_19.
- H2O + UDP-N-acetyl-D-galactosamine -> N-Acetyl-D-galactosamine 1-phosphate + 2 H+ + UMP in the periplasm. UDP-N-acetyl-D-galactosamine pyrophosphohydrolase (periplasm) (EC 3.6.1.45), encoded by k141_1707_3.
- N-Acetyl-D-galactosamine 1-phosphate + H2O -> N-Acetyl-D-galactosamine + Phosphate in the periplasm. N-acetyl-D-galactosamine 1-phosphatase (periplasm) (EC 3.1.3.10), no gene assigned.
- H2O + UDP-N-acetyl-D-glucosamine -> N-Acetyl-D-glucosamine 1-phosphate + 2 H+ + UMP in the periplasm. UDP-N-acetyl-D-glucosamine pyrophosphohydrolase (periplasm) (EC 3.6.1.45), encoded by k141_1707_3.
- H2O + UDPgalactose -> Alpha-D-Galactose 1-phosphate + 2 H+ + UMP in the periplasm. UDPgalactose pyrophosphohydrolase (EC 3.6.1.45), encoded by k141_1707_3.
- Alpha-D-Galactose 1-phosphate + H2O -> D-Galactose + Phosphate in the periplasm. D-galactose 1-phosphatase (EC 3.1.3.94), encoded by k141_1566_134.
- H2O + UDPglucose -> D-Glucose 1-phosphate + 2 H+ + UMP in the periplasm. UDPglucose pyrophosphohydrolase (EC 3.6.1.45, 3.6.1.8, 3.6.1.9), encoded by k141_1707_3.
- H2O + UDP-D-glucuronate -> D-Glucuronate 1-phosphate + 2 H+ + UMP in the periplasm. UDP-D-glucuronate pyrophosphohydrolase (periplasm), encoded by k141_1707_3.
- H2O + Uridine -> D-Ribose + Uracil in the cytosol. Uridine hydrolase (EC 3.2.2.3), encoded by k141_1561_29 or k141_1691_16 or k141_2274_81.
- FAD + Pentanoyl-CoA <-> FADH2 + Pent-2-enoyl-CoA in the cytosol. Acyl-CoA dehydrogenase (pentanoyl-CoA), encoded by k141_1016_6 or k141_2223_81 or k141_2274_72.
- D-Xylose <-> D-Xylulose in the cytosol. Xylose isomerase (EC 5.3.1.5), encoded by k141_1504_4.
- ATP + D-Xylulose -> ADP + H+ + D-Xylulose 5-phosphate in the cytosol. Xylulokinase (EC 2.7.1.17), encoded by k141_1504_5 or k141_2274_48.
- Gamma-glutamyl-gamma-butyraldehyde + H2O + NADP+ <-> Gamma-glutamyl-gamma aminobutyric acid + 2 H+ + NADPH in the cytosol. Gamma-glutamyl-gamma aminobutyric acid dehydrogenase (EC 1.2.1.-), encoded by k141_2117_52.
- Gamma-glutamyl-gamma aminobutyric acid + H2O -> 4-Aminobutanoate + L-Glutamate in the cytosol. Gamma-glutamyl-gamma-aminobutyric acid hydrolase (EC 3.5.1.94), encoded by k141_2117_50.
- ATP + L-Glutamate + Putrescine -> ADP + Gamma-glutamyl-putrescine + H+ + Phosphate in the cytosol. Gamma glutamyl putrescine synthase (EC 6.3.1.11), encoded by k141_2117_49.
- Gamma-glutamyl-putrescine + H2O + O2 -> Gamma-glutamyl-gamma-butyraldehyde + Hydrogen peroxide + Ammonium in the cytosol. Gamma glutamyl putrescine oxidase, encoded by k141_2117_53.